Cysteine Metabolism in an organism or community that the file does not name
Subsystem of E. coli iJR904 (bioasp/meneco-pp), a genome-scale metabolic model of an organism or community that the file does not name. It holds 8 reactions.
The model file names no subsystems; reactions are grouped by the subsystem or pathway that their identifiers have in BiGG, VMH, KEGG or MetaCyc, so a group may be only a fragment of its pathway.

reaction | equation | compartment | EC | gene rule | PMID
SADT2: Sulfate adenyltransferase | ATP C10H12N5O13P3 + GTP C10H12N5O14P3 + H2O + Sulfate => Diphosphate + Phosphate + GDP C10H12N5O11P2 + Adenosine 5'-phosphosulfate | cytosol | 2.7.7.4 | - | -
ADSK: Adenylyl-sulfate kinase | Adenosine 5'-phosphosulfate + ATP C10H12N5O13P3 => ADP C10H12N5O10P2 + H+ + 3'-Phosphoadenylyl sulfate | cytosol | 2.7.1.25 | - | -
PAPSR: Phosphoadenylyl-sulfate reductase (thioredoxin) | 3'-Phosphoadenylyl sulfate + Reduced thioredoxin => Sulfite + 2 H+ + Oxidized thioredoxin + Adenosine 3',5'-bisphosphate | cytosol | 1.8.4.8 | - | -
BPNT: 3',5'-bisphosphate nucleotidase | H2O + Adenosine 3',5'-bisphosphate => Phosphate + AMP C10H12N5O7P | cytosol | 3.1.3.7, 3.1.3.97 | - | -
SULR: Sulfite reductase (NADPH2) | 3 H2O + Hydrogen sulfide + 3 Nicotinamide adenine dinucleotide phosphate <=> Sulfite + 5 H+ + 3 Nicotinamide adenine dinucleotide phosphate - reduced | cytosol | 1.8.1.2 | - | -
SERAT: Serine O-acetyltransferase | Acetyl-CoA + ser-L <=> O-Acetyl-L-serine + Coenzyme A | cytosol | 2.3.1.30 | - | -
CYSS: Cysteine synthase | O-Acetyl-L-serine + Hydrogen sulfide => Acetate + H+ + cys-L | cytosol | 2.5.1.47, 2.5.1.65 | - | -
CYSDS: Cysteine Desulfhydrase | cys-L + H2O => Pyruvate + Hydrogen sulfide + Ammonium | cytosol | 4.4.1.1, 4.4.1.28, 4.4.1.8 | - | -